A KEGG organism pathway
Organism: Serratia sp. AS13 (Prokaryotes > Bacteria > Enterobacteria > Serratia) (part 7 of 10)
Derived from the reference map by orthology, which does not show that the pathway is active here.

[Further reactions]
* (S)-1-Pyrroline-5-carboxylate <=> L-Proline. L-Proline + NAD+ <=> (S)-1-Pyrroline-5-carboxylate + NADH + H+ (R01248, EC 1.5.1.2). Catalysed by pyrroline-5-carboxylate reductase: SerAS13_4235.
* 1,6-Anhydro-N-acetyl-beta-muramate <=> N-Acetylmuramic acid 6-phosphate. ATP + 1,6-Anhydro-N-acetyl-beta-muramate + H2O <=> ADP + N-Acetylmuramic acid 6-phosphate (R12755, EC 2.7.1.170). Catalysed by anhydro-N-acetylmuramic acid kinase: SerAS13_2158.
* Prephenate <=> L-Arogenate. Oxaloacetate + L-Arogenate <=> L-Aspartate + Prephenate (R01731, EC 2.6.1.57). Catalysed by aromatic-amino-acid transaminase: SerAS13_3164, SerAS13_4549.
* alpha-D-Glucose 6-phosphate <=> D-Glucose 1-phosphate. D-Glucose 1-phosphate <=> alpha-D-Glucose 6-phosphate (R00959, EC 5.4.2.2). Catalysed by phosphoglucomutase: SerAS13_1214.
* L-Ornithine <=> D-Ornithine (R00672, EC 5.1.1.10). Catalysed by amino-acid racemase: SerAS13_3604.
* L-Arogenate <=> L-Phenylalanine. L-Arogenate <=> L-Phenylalanine + H2O + CO2 (R00691, EC 4.2.1.51, 4.2.1.91). Catalysed by cyclohexadienyl dehydratase: SerAS13_4553; chorismate mutase / prephenate dehydratase: SerAS13_0805.
* N-Acetyl-D-glucosamine <=> N-Acetyl-D-glucosamine 6-phosphate. ATP + N-Acetyl-D-glucosamine <=> ADP + N-Acetyl-D-glucosamine 6-phosphate (R01201, EC 2.7.1.59). Catalysed by N-acetylglucosamine kinase: SerAS13_1956.
* Nitrite <=> Ammonia. Ammonia + 3 NADP+ + 2 H2O <=> Nitrite + 3 NADPH + 3 H+ (R00789, EC 1.7.1.4). Catalysed by nitrite reductase [NAD(P)H]: SerAS13_2991.
* UDP-glucuronate <=> UDP-D-galacturonate (R01385, EC 5.1.3.6). Catalysed by UDP-glucuronate 4-epimerase: SerAS13_2740.
* Hexadecanoic acid <=> Palmitoyl-CoA. ATP + Hexadecanoic acid + CoA <=> AMP + Palmitoyl-CoA + Diphosphate (R01280, EC 6.2.1.3). Catalysed by long-chain-fatty-acid---CoA ligase: SerAS13_0681, SerAS13_2854.
* Ubiquinone + NADH + H+ => Ubiquinol + NAD+. Ubiquinone + NADH + H+ + 4 H+ <=> Ubiquinol + NAD+ + 4 H+ (R11945, EC 7.1.1.2). Catalysed by NADH-quinone oxidoreductase subunit A: SerAS13_3507; NADH-quinone oxidoreductase subunit B: SerAS13_3506; NADH-quinone oxidoreductase subunit E: SerAS13_3504; NADH-quinone oxidoreductase subunit F: SerAS13_3503; NADH-quinone oxidoreductase subunit G: SerAS13_3502; NADH-quinone oxidoreductase subunit H: SerAS13_3501; NADH-quinone oxidoreductase subunit I: SerAS13_3500; NADH-quinone oxidoreductase subunit J: SerAS13_3499; NADH-quinone oxidoreductase subunit K: SerAS13_3498; NADH-quinone oxidoreductase subunit L: SerAS13_3497; NADH-quinone oxidoreductase subunit M: SerAS13_3496; NADH-quinone oxidoreductase subunit N: SerAS13_3495; NADH-quinone oxidoreductase subunit C/D: SerAS13_3505.
* D-Ribose 5-phosphate <=> 5-Phospho-alpha-D-ribose 1-diphosphate. ATP + D-Ribose 5-phosphate <=> AMP + 5-Phospho-alpha-D-ribose 1-diphosphate (R01049, EC 2.7.6.1). Catalysed by ribose-phosphate pyrophosphokinase: SerAS13_1938.
* 2-Oxoadipate <=> Glutaryl-CoA. 2-Oxoadipate + CoA + NAD+ <=> Glutaryl-CoA + CO2 + NADH + H+ (R01933, EC 1.2.1.-). Catalysed by dihydrolipoyl dehydrogenase: SerAS13_3303, SerAS13_4213, SerAS13_4872; 2-oxoglutarate dehydrogenase E2 component (dihydrolipoamide succinyltransferase): SerAS13_1240.
* 3-Dehydroshikimate <=> 3,4-Dihydroxybenzoate. 3-Dehydroshikimate <=> 3,4-Dihydroxybenzoate + H2O (R01627, EC 4.2.1.118). Catalysed by 3-dehydroshikimate dehydratase: SerAS13_2495.
* Malonyl-[acyl-carrier protein] + Hexadecanoyl-[acp] <=> 3-Oxostearoyl-[acp]. Hexadecanoyl-[acp] + Malonyl-[acyl-carrier protein] <=> 3-Oxostearoyl-[acp] + Acyl-carrier protein + CO2 (R07762, EC 2.3.1.179, 2.3.1.41). Catalysed by 3-oxoacyl-[acyl-carrier-protein] synthase I: SerAS13_0824, SerAS13_3561; 3-oxoacyl-[acyl-carrier-protein] synthase II: SerAS13_0827, SerAS13_1722, SerAS13_1854, SerAS13_4047.
* 3-Oxostearoyl-[acp] <=> (3R)-3-Hydroxyoctadecanoyl-[acyl-carrier protein]. 3-Oxostearoyl-[acp] + NADPH + H+ <=> (3R)-3-Hydroxyoctadecanoyl-[acyl-carrier protein] + NADP+ (R07763, EC 1.1.1.100). Catalysed by 3-oxoacyl-[acyl-carrier protein] reductase: SerAS13_0086, SerAS13_0559, SerAS13_0826, SerAS13_1852, SerAS13_3922, SerAS13_4280, SerAS13_4542.
* (3R)-3-Hydroxyoctadecanoyl-[acyl-carrier protein] <=> (2E)-Octadecenoyl-[acp]. (3R)-3-Hydroxyoctadecanoyl-[acyl-carrier protein] <=> (2E)-Octadecenoyl-[acp] + H2O (R07764, EC 2.3.1.-, 4.2.1.-). Catalysed by 3-hydroxyacyl-[acyl-carrier-protein] dehydratase: SerAS13_2363, SerAS13_3969.
* Octanoic acid <=> [Lipoyl-carrier protein E2]-N6-octanoyl-L-lysine. ATP + Octanoic acid + Lipoyl-carrier protein E2 <=> [Lipoyl-carrier protein E2]-N6-octanoyl-L-lysine + AMP + Diphosphate (R12429, EC 6.3.1.20). Catalysed by lipoate---protein ligase: SerAS13_2105.
* Retinol <=> Retinal. Retinol + NAD+ <=> Retinal + NADH + H+ (R02124, EC 1.1.1.1). Catalysed by S-(hydroxymethyl)glutathione dehydrogenase / alcohol dehydrogenase: SerAS13_1527; alcohol dehydrogenase, propanol-preferring: SerAS13_2384.
* CoA <=> Acyl-carrier protein. CoA + Apo-[acyl-carrier protein] <=> Adenosine 3',5'-bisphosphate + Acyl-carrier protein (R01625, EC 2.7.8.7, 2.7.8.-). Catalysed by holo-[acyl-carrier protein] synthase: SerAS13_3857; enterobactin synthetase component D / holo-[acyl-carrier protein] synthase: SerAS13_3290, SerAS13_4288; 4'-phosphopantetheinyl transferase: SerAS13_1743.
* Acyl-carrier protein <=> Pantetheine 4'-phosphate. Acyl-carrier protein + H2O <=> Pantetheine 4'-phosphate + Apo-[acyl-carrier protein] (R01623, EC 3.1.4.14). Catalysed by acyl carrier protein phosphodiesterase: SerAS13_0977.
* Pantetheine 4'-phosphate <=> Dephospho-CoA. Dephospho-CoA + H2O <=> Pantetheine 4'-phosphate + AMP (R03036, EC 3.6.1.9). Catalysed by nucleoside triphosphate diphosphatase: SerAS13_0728.
* Acetoacetyl-CoA <=> (S)-3-Hydroxybutanoyl-CoA. (S)-3-Hydroxybutanoyl-CoA + NADP+ <=> Acetoacetyl-CoA + NADPH + H+ (R01976, EC 1.1.1.157). Catalysed by 3-hydroxybutyryl-CoA dehydrogenase: SerAS13_1780, SerAS13_3153.
* (S)-3-Hydroxybutanoyl-CoA <=> (R)-3-Hydroxybutanoyl-CoA (R03276, EC 5.1.2.3). Catalysed by 3-hydroxyacyl-CoA dehydrogenase / enoyl-CoA hydratase / 3-hydroxybutyryl-CoA epimerase: SerAS13_3571; 3-hydroxyacyl-CoA dehydrogenase / enoyl-CoA hydratase / 3-hydroxybutyryl-CoA epimerase / enoyl-CoA isomerase: SerAS13_0216.
* Crotonoyl-CoA <=> Butanoyl-CoA. Butanoyl-CoA + NAD+ <=> Crotonoyl-CoA + NADH + H+ (R01171, EC 1.3.1.44). Catalysed by enoyl-[acyl-carrier protein] reductase / trans-2-enoyl-CoA reductase (NAD+): SerAS13_1906.
* 3-Oxopropanoate <=> beta-Alanine. L-Alanine + 3-Oxopropanoate <=> Pyruvate + beta-Alanine (R00907, EC 2.6.1.18). Catalysed by beta-alanine--pyruvate transaminase: SerAS13_0544.
* 3-Oxopropanoate <=> beta-Alanine. beta-Alanine + 2-Oxoglutarate <=> 3-Oxopropanoate + L-Glutamate (R00908, EC 2.6.1.19). Catalysed by 4-aminobutyrate aminotransferase: SerAS13_4415.
* Propanoyl-CoA <=> Propanoyl phosphate. Propanoyl-CoA + Orthophosphate <=> Propanoyl phosphate + CoA (R00921, EC 2.3.1.8). Catalysed by phosphate acetyltransferase: SerAS13_3517.
* Propanoyl-CoA <=> 2-Methylacetoacetyl-CoA. Propanoyl-CoA + Acetyl-CoA <=> CoA + 2-Methylacetoacetyl-CoA (R00927, EC 2.3.1.16). Catalysed by acetyl-CoA acyltransferase: SerAS13_0215, SerAS13_3572.
* 2,5-Dichloro-4-oxohex-2-enedioate <=> 2,5-Dichloro-carboxymethylenebut-2-en-4-olide. 2,5-Dichloro-carboxymethylenebut-2-en-4-olide + H2O <=> 2,5-Dichloro-4-oxohex-2-enedioate (R06835, EC 3.1.1.45). Catalysed by carboxymethylenebutenolidase: SerAS13_0198.
* Fumarate <=> L-Aspartate. L-Aspartate <=> Fumarate + Ammonia (R00490, EC 4.3.1.1). Catalysed by aspartate ammonia-lyase: SerAS13_0345.
* L-Glutamate <=> L-Glutamine. L-Glutamine + H2O <=> L-Glutamate + Ammonia (R00256, EC 3.5.1.2, 6.3.5.5). Catalysed by glutaminase: SerAS13_4243; carbamoyl-phosphate synthase large subunit: SerAS13_0648; carbamoyl-phosphate synthase small subunit: SerAS13_0647.
* 2-Oxoglutaramate <=> 2-Oxoglutarate. 2-Oxoglutaramate + H2O <=> 2-Oxoglutarate + Ammonia (R00269, EC 3.5.1.3). Catalysed by omega-amidase: SerAS13_0864, SerAS13_4278.
* L-Glutamate <=> D-Glutamate (R00260, EC 5.1.1.3). Catalysed by glutamate racemase: SerAS13_4864.
* 2-Oxoglutarate <=> L-Glutamate. 2 L-Glutamate + NADP+ <=> L-Glutamine + 2-Oxoglutarate + NADPH + H+ (R00114, EC 1.4.1.13). Catalysed by glutamate synthase (NADPH) large chain: SerAS13_4450; glutamate synthase (NADPH) small chain: SerAS13_4451.
* L-Glutamate <=> (S)-1-Pyrroline-5-carboxylate. (S)-1-Pyrroline-5-carboxylate + NAD+ + 2 H2O <=> L-Glutamate + NADH + H+ (R00707, EC 1.2.1.88). Catalysed by RHH-type transcriptional regulator, proline utilization regulon repressor / proline dehydrogenase / delta 1-pyrroline-5-carboxylate dehydrogenase: SerAS13_3015.
* 2-Oxoglutarate <=> L-Glutamate. L-Glutamate + NAD+ + H2O <=> 2-Oxoglutarate + Ammonia + NADH + H+ (R00243, EC 1.4.1.3). Catalysed by glutamate dehydrogenase (NAD(P)+): SerAS13_2455.
* Glyoxylate <=> Glycolate. Glycolate + NADP+ <=> Glyoxylate + NADPH + H+ (R00465, EC 1.1.1.79). Catalysed by glyoxylate/hydroxypyruvate/2-ketogluconate reductase: SerAS13_0017; glyoxylate/hydroxypyruvate reductase: SerAS13_1882.
* (4R)-4-Hydroxy-2-oxoglutarate <=> L-erythro-4-Hydroxyglutamate. L-erythro-4-Hydroxyglutamate + 2-Oxoglutarate <=> (4R)-4-Hydroxy-2-oxoglutarate + L-Glutamate (R05052, EC 2.6.1.1). Catalysed by aspartate aminotransferase: SerAS13_1701.
* L-erythro-4-Hydroxyglutamate <=> L-1-Pyrroline-3-hydroxy-5-carboxylate. L-1-Pyrroline-3-hydroxy-5-carboxylate + NAD+ + 2 H2O <=> L-erythro-4-Hydroxyglutamate + NADH + H+ (R04444, EC 1.2.1.88). Catalysed by RHH-type transcriptional regulator, proline utilization regulon repressor / proline dehydrogenase / delta 1-pyrroline-5-carboxylate dehydrogenase: SerAS13_3015.
* L-erythro-4-Hydroxyglutamate <=> L-1-Pyrroline-3-hydroxy-5-carboxylate. L-1-Pyrroline-3-hydroxy-5-carboxylate + NADP+ + 2 H2O <=> L-erythro-4-Hydroxyglutamate + NADPH + H+ (R04445, EC 1.2.1.88). Catalysed by RHH-type transcriptional regulator, proline utilization regulon repressor / proline dehydrogenase / delta 1-pyrroline-5-carboxylate dehydrogenase: SerAS13_3015.
* L-erythro-4-Hydroxyglutamate <=> L-4-Hydroxyglutamate semialdehyde. L-erythro-4-Hydroxyglutamate + NADH + H+ <=> L-4-Hydroxyglutamate semialdehyde + NAD+ + H2O (R05051, EC 1.2.1.88). Catalysed by RHH-type transcriptional regulator, proline utilization regulon repressor / proline dehydrogenase / delta 1-pyrroline-5-carboxylate dehydrogenase: SerAS13_3015.
* Pyridoxine <=> Pyridoxine phosphate. ATP + Pyridoxine <=> ADP + Pyridoxine phosphate (R01909, EC 2.7.1.35). Catalysed by pyridoxine kinase: SerAS13_2162, SerAS13_2572.
* Pyridoxine <=> Pyridoxine phosphate. Pyridoxine + Orthophosphate <=> Pyridoxine phosphate + H2O (R01911, EC 3.1.3.74). Catalysed by sugar-phosphatase / pyridoxal phosphatase: SerAS13_0157.
* Hydroxypyruvate <=> 2-Hydroxy-3-oxopropanoate (R01394, EC 5.3.1.22). Catalysed by hydroxypyruvate isomerase: SerAS13_2368.
* Glycine <=> L-2-Amino-3-oxobutanoic acid. Acetyl-CoA + Glycine <=> CoA + L-2-Amino-3-oxobutanoic acid (R00371, EC 2.3.1.29). Catalysed by glycine C-acetyltransferase: SerAS13_4921.
* Glycine <=> L-Threonine. L-Threonine <=> Glycine + Acetaldehyde (R00751, EC 4.1.2.48). Catalysed by threonine aldolase: SerAS13_1644.
* L-Threonine <=> L-2-Amino-3-oxobutanoic acid. L-Threonine + NAD+ <=> L-2-Amino-3-oxobutanoic acid + NADH + H+ (R01465, EC 1.1.1.103). Catalysed by threonine 3-dehydrogenase: SerAS13_4920.
* Ammonia <=> Hydroxylamine. Ammonia + NAD+ + H2O <=> Hydroxylamine + NADH + H+ (R00143, EC 1.7.99.1). Catalysed by hydroxylamine reductase: SerAS13_1647.
* Carbamoyl phosphate + Oxamate <=> Oxalureate. Carbamoyl phosphate + Oxamate <=> Orthophosphate + Oxalureate (R02937, EC 2.1.3.5). Catalysed by oxamate carbamoyltransferase: SerAS13_0851.
* Acetate <=> Acetyl adenylate. ATP + Acetate <=> Diphosphate + Acetyl adenylate (R00316, EC 6.2.1.1). Catalysed by acetyl-CoA synthetase: SerAS13_0258.
* Acetyl adenylate <=> Acetyl-CoA. Acetyl adenylate + CoA <=> AMP + Acetyl-CoA (R00236, EC 6.2.1.1). Catalysed by acetyl-CoA synthetase: SerAS13_0258.
* Acetaldehyde <=> Acetate. Acetaldehyde + NADP+ + H2O <=> Acetate + NADPH + H+ (R00711, EC 1.2.1.-). Catalysed by aldehyde dehydrogenase: SerAS13_2385.
* Methylphosphonate <=> alpha-D-Ribose 1-methylphosphonate 5-triphosphate. ATP + Methylphosphonate <=> alpha-D-Ribose 1-methylphosphonate 5-triphosphate + Adenine (R10185, EC 2.7.8.37). Catalysed by alpha-D-ribose 1-methylphosphonate 5-triphosphate synthase subunit PhnL: SerAS13_0459; alpha-D-ribose 1-methylphosphonate 5-triphosphate synthase subunit PhnI: SerAS13_0462; alpha-D-ribose 1-methylphosphonate 5-triphosphate synthase subunit PhnH: SerAS13_0463; alpha-D-ribose 1-methylphosphonate 5-triphosphate synthase subunit PhnG: SerAS13_0464.
* alpha-D-Ribose 1-methylphosphonate 5-triphosphate <=> alpha-D-Ribose 1-methylphosphonate 5-phosphate. alpha-D-Ribose 1-methylphosphonate 5-triphosphate + H2O <=> alpha-D-Ribose 1-methylphosphonate 5-phosphate + Diphosphate (R10186, EC 3.6.1.63). Catalysed by alpha-D-ribose 1-methylphosphonate 5-triphosphate diphosphatase: SerAS13_0458.
* alpha-D-Ribose 1-methylphosphonate 5-phosphate <=> alpha-D-Ribose 1,2-cyclic phosphate 5-phosphate. alpha-D-Ribose 1-methylphosphonate 5-phosphate + S-Adenosyl-L-methionine + Reduced acceptor <=> alpha-D-Ribose 1,2-cyclic phosphate 5-phosphate + Methane + L-Methionine + 5'-Deoxyadenosine + Acceptor (R10204, EC 4.7.1.1). Catalysed by alpha-D-ribose 1-methylphosphonate 5-phosphate C-P lyase: SerAS13_0461.
* alpha-D-Ribose 1,2-cyclic phosphate 5-phosphate <=> D-Ribose 1,5-bisphosphate. alpha-D-Ribose 1,2-cyclic phosphate 5-phosphate + H2O <=> D-Ribose 1,5-bisphosphate (R10205, EC 3.1.4.55). Catalysed by phosphoribosyl 1,2-cyclic phosphate phosphodiesterase: SerAS13_0455.
* D-Ribose 1,5-bisphosphate <=> 5-Phospho-alpha-D-ribose 1-diphosphate. D-Ribose 1,5-bisphosphate + ATP <=> 5-Phospho-alpha-D-ribose 1-diphosphate + ADP (R06836, EC 2.7.4.23). Catalysed by ribose 1,5-bisphosphokinase: SerAS13_0457.
* Acetyl phosphate <=> Acetate. Acetyl phosphate + H2O <=> Acetate + Orthophosphate (R00317, EC 3.6.1.7). Catalysed by acylphosphatase: SerAS13_1738.
* Pyruvate <=> Acetyl-CoA. Acetyl-CoA + Formate <=> CoA + Pyruvate (R00212, EC 2.3.1.54). Catalysed by formate C-acetyltransferase: SerAS13_1674.
* Pyruvate <=> (R)-Lactate. (R)-Lactate + NAD+ <=> Pyruvate + NADH + H+ (R00704, EC 1.1.1.28). Catalysed by D-lactate dehydrogenase (quinone): SerAS13_1333; D-lactate dehydrogenase: SerAS13_2597.
* Pyruvate <=> L-Cysteine. L-Cysteine + H2O <=> Hydrogen sulfide + Pyruvate + Ammonia (R00782, EC 4.4.1.1, 4.4.1.13, 4.4.1.28). Catalysed by cystathionine gamma-lyase: SerAS13_1600; cysteine-S-conjugate beta-lyase: SerAS13_3233, SerAS13_4302, SerAS13_4356; cysteine-S-conjugate beta-lyase: SerAS13_2217, SerAS13_2886; L-cysteine desulfidase: SerAS13_1018.
* L-Cystine <=> Thiocysteine. L-Cystine + H2O <=> Pyruvate + Ammonia + Thiocysteine (R02408, EC 4.4.1.1, 4.4.1.13). Catalysed by cystathionine gamma-lyase: SerAS13_1600; cysteine-S-conjugate beta-lyase: SerAS13_3233, SerAS13_4302, SerAS13_4356; cysteine-S-conjugate beta-lyase: SerAS13_2217, SerAS13_2886.
* L-Cysteate <=> 3-Sulfopyruvate. L-Cysteate + 2-Oxoglutarate <=> 3-Sulfopyruvate + L-Glutamate (R02433, EC 2.6.1.1). Catalysed by aspartate aminotransferase: SerAS13_1701.
* D-Alanine <=> D-Alanyl-D-alanine. ATP + 2 D-Alanine <=> ADP + Orthophosphate + D-Alanyl-D-alanine (R01150, EC 6.3.2.4). Catalysed by D-alanine-D-alanine ligase: SerAS13_0697, SerAS13_1336.
* Pyruvate <=> Mercaptopyruvate. Mercaptopyruvate + Thioredoxin <=> Hydrogen sulfide + Pyruvate + Thioredoxin disulfide (R03105, EC 2.8.1.2). Catalysed by thiosulfate/3-mercaptopyruvate sulfurtransferase: SerAS13_1411, SerAS13_3236.
* L-Cysteine <=> D-Cysteine (R00903, EC 5.1.1.10). Catalysed by amino-acid racemase: SerAS13_3604.
* D-Cysteine <=> Pyruvate. D-Cysteine + H2O <=> Hydrogen sulfide + Ammonia + Pyruvate (R01874, EC 4.4.1.15). Catalysed by D-cysteine desulfhydrase: SerAS13_3021.
* Pyruvate <=> Acetate. Pyruvate + Ubiquinone + H2O <=> Acetate + Ubiquinol + CO2 (R03145, EC 1.2.5.1). Catalysed by pyruvate dehydrogenase (quinone): SerAS13_1645.
* 3-Sulfinylpyruvate <=> 3-Sulfino-L-alanine. 3-Sulfino-L-alanine + 2-Oxoglutarate <=> 3-Sulfinylpyruvate + L-Glutamate (R02619, EC 2.6.1.1). Catalysed by aspartate aminotransferase: SerAS13_1701.
* L-Cysteine + [Enzyme]-cysteine <=> [Enzyme]-S-sulfanylcysteine. [Enzyme]-cysteine + L-Cysteine <=> [Enzyme]-S-sulfanylcysteine + L-Alanine (R07460, EC 2.8.1.7). Catalysed by cysteine desulfurase: SerAS13_3832.
* Pyruvate <=> (R)-Lactate. (R)-Lactate + Quinone <=> Pyruvate + Hydroquinone (R11591, EC 1.1.5.12). Catalysed by D-lactate dehydrogenase (quinone): SerAS13_1333.
* Mercaptopyruvate <=> L-Cysteine. L-Cysteine + 2-Oxoglutarate <=> Mercaptopyruvate + Glutamate (R00896, EC 2.6.1.1). Catalysed by aspartate aminotransferase: SerAS13_1701.
* Methylglyoxal <=> Hydroxyacetone. Methylglyoxal + NADPH + H+ <=> Hydroxyacetone + NADP+ (R02528, EC 1.1.1.-). Catalysed by NADP-dependent alcohol dehydrogenase: SerAS13_4361.
* Phosphoenolpyruvate <=> Pyruvate. Nucleoside triphosphate + Pyruvate <=> NDP + Phosphoenolpyruvate (R02320, EC 2.7.1.40). Catalysed by pyruvate kinase: SerAS13_2130, SerAS13_2864.
* Oxaloacetate <=> L-Aspartate. L-Aspartate + H2O + Oxygen <=> Oxaloacetate + Ammonia + Hydrogen peroxide (R00357, EC 1.4.3.16). Catalysed by L-aspartate oxidase: SerAS13_3869.
* 2-Oxoglutarate <=> Succinyl-CoA. 2-Oxoglutarate + CoA + NAD+ <=> Succinyl-CoA + CO2 + NADH + H+ (R08549, EC 1.2.1.105). Catalysed by 2-oxoglutarate dehydrogenase E1 component: SerAS13_1239; dihydrolipoyl dehydrogenase: SerAS13_3303, SerAS13_4213, SerAS13_4872; 2-oxoglutarate dehydrogenase E2 component (dihydrolipoamide succinyltransferase): SerAS13_1240.
* D-Glutamate <=> D-Glutamine. D-Glutamine + H2O <=> D-Glutamate + Ammonia (R01579, EC 3.5.1.2). Catalysed by glutaminase: SerAS13_4243.
* L-Glutamine <=> D-Glutamine (R00579, EC 5.1.1.10). Catalysed by amino-acid racemase: SerAS13_3604.
* Succinate semialdehyde <=> 2,4-Dihydroxyhept-2-enedioate. Succinate semialdehyde + Pyruvate <=> 2,4-Dihydroxyhept-2-enedioate (R01647, EC 4.1.2.52). Catalysed by 4-hydroxy-2-oxoheptanedioate aldolase: SerAS13_0567.
* 2-Methylprop-2-enoyl-CoA <=> (S)-3-Hydroxyisobutyryl-CoA. 2-Methylprop-2-enoyl-CoA + H2O <=> (S)-3-Hydroxyisobutyryl-CoA (R04224, EC 4.2.1.17). Catalysed by enoyl-CoA hydratase: SerAS13_3151; 3-hydroxyacyl-CoA dehydrogenase / enoyl-CoA hydratase / 3-hydroxybutyryl-CoA epimerase: SerAS13_3571; 3-hydroxyacyl-CoA dehydrogenase / enoyl-CoA hydratase / 3-hydroxybutyryl-CoA epimerase / enoyl-CoA isomerase: SerAS13_0216.
* (S)-Methylmalonate semialdehyde <=> Propanoyl-CoA. (S)-Methylmalonate semialdehyde + CoA + NAD+ <=> Propanoyl-CoA + CO2 + NADH + H+ (R00935, EC 1.2.1.27). Catalysed by malonate-semialdehyde dehydrogenase (acetylating) / methylmalonate-semialdehyde dehydrogenase: SerAS13_4758.
* (S)-Methylmalonate semialdehyde <=> L-3-Aminoisobutanoate. L-Alanine + (S)-Methylmalonate semialdehyde <=> Pyruvate + L-3-Aminoisobutanoate (R04187, EC 2.6.1.18). Catalysed by beta-alanine--pyruvate transaminase: SerAS13_0544.
* (9Z,12Z,15Z)-Octadecatrienoic acid <=> Phosphatidylcholine. Phosphatidylcholine + H2O <=> 1-Acyl-sn-glycero-3-phosphocholine + (9Z,12Z,15Z)-Octadecatrienoic acid (R07859, EC 3.1.1.4). Catalysed by phospholipase A1/A2: SerAS13_0152.
* (9Z,12Z,15Z)-Octadecatrienoic acid <=> Phosphatidylcholine. Phosphatidylcholine + H2O <=> 2-Acyl-sn-glycero-3-phosphocholine + (9Z,12Z,15Z)-Octadecatrienoic acid (R07860, EC 3.1.1.32). Catalysed by phospholipase A1/A2: SerAS13_0152.
* D-Phenylalanine <=> Phenylpyruvate. D-Phenylalanine + H2O + Quinone <=> Phenylpyruvate + Ammonia + Hydroquinone (R01374, EC 1.4.5.1). Catalysed by D-amino-acid dehydrogenase: SerAS13_2782.
* Phenylacetic acid <=> Phenylacetaldehyde. Phenylacetaldehyde + NAD+ + H2O <=> Phenylacetic acid + NADH + H+ (R02536, EC 1.2.1.39). Catalysed by phenylacetaldehyde dehydrogenase: SerAS13_0909.
* L-Phenylalanine <=> N-Acetyl-L-phenylalanine. Acetyl-CoA + L-Phenylalanine <=> CoA + N-Acetyl-L-phenylalanine (R00693, EC 2.3.1.53). Catalysed by L-phenylalanine/L-methionine N-acetyltransferase: SerAS13_4747.
* L-Phenylalanine <=> 2-Phenylacetamide. L-Phenylalanine + Oxygen <=> 2-Phenylacetamide + CO2 (R00698, EC 1.11.1.21). Catalysed by catalase-peroxidase: SerAS13_3309.
* 4-Hydroxyphenylacetaldehyde <=> 4-Hydroxyphenylacetate. 4-Hydroxyphenylacetaldehyde + NAD+ + H2O <=> 4-Hydroxyphenylacetate + NADH + H+ (R02695, EC 1.2.1.39). Catalysed by phenylacetaldehyde dehydrogenase: SerAS13_0909.
* 4-Hydroxyphenylacetate <=> 3,4-Dihydroxyphenylacetate. 4-Hydroxyphenylacetate + Oxygen + NADH + H+ <=> 3,4-Dihydroxyphenylacetate + NAD+ + H2O (R02698, EC 1.14.14.9). Catalysed by 4-hydroxyphenylacetate 3-monooxygenase: SerAS13_0570; flavin reductase (NADH): SerAS13_0571.
* Mandelonitrile <=> Prunasin. Prunasin + H2O <=> Mandelonitrile + D-Glucose (R02558, EC 3.2.1.21). Catalysed by beta-glucosidase: SerAS13_1344.
* Prunasin <=> Amygdalin. Prunasin + D-Glucose <=> Amygdalin + H2O (R02985, EC 3.2.1.21). Catalysed by beta-glucosidase: SerAS13_1344.
* Quercetin <=> Isoquercitrin. Isoquercitrin + H2O <=> Quercetin + beta-D-Glucose (R13065, EC 3.2.1.21). Catalysed by beta-glucosidase: SerAS13_1344.
* 4-Coumaryl alcohol <=> p-Hydroxyphenyl lignin (R04007, EC 1.11.1.21). Catalysed by catalase-peroxidase: SerAS13_3309.
* Coniferyl alcohol <=> Guaiacyl lignin (R02596, EC 1.11.1.21). Catalysed by catalase-peroxidase: SerAS13_3309.
* Sinapyl alcohol <=> Syringyl lignin (R03919, EC 1.11.1.21). Catalysed by catalase-peroxidase: SerAS13_3309.
* Itaconate <=> Itaconyl-CoA. ATP + Itaconate + CoA <=> ADP + Orthophosphate + Itaconyl-CoA (R02404, EC 6.2.1.5). Catalysed by succinyl-CoA synthetase alpha subunit: SerAS13_1242; succinyl-CoA synthetase beta subunit: SerAS13_1241.
* Glycerone phosphate <=> Methylglyoxal. Glycerone phosphate <=> Methylglyoxal + Orthophosphate (R01016, EC 4.2.3.3). Catalysed by methylglyoxal synthase: SerAS13_1733.
* 2-Deoxy-5-keto-D-gluconic acid 6-phosphate <=> 2-Deoxy-5-keto-D-gluconic acid. 2-Deoxy-5-keto-D-gluconic acid + ATP <=> 2-Deoxy-5-keto-D-gluconic acid 6-phosphate + ADP (R05661, EC 2.7.1.92). Catalysed by 5-dehydro-2-deoxygluconokinase: SerAS13_4753.
* D-Ribulose 5-phosphate <=> D-Ribulose. ATP + D-Ribulose <=> ADP + D-Ribulose 5-phosphate (R01526, EC 2.7.1.16, 2.7.1.47). Catalysed by L-ribulokinase: SerAS13_2195; D-ribulokinase: SerAS13_4799.
* GTP <=> GMP. GTP + H2O <=> GMP + Diphosphate (R00426, EC 3.6.1.9). Catalysed by nucleoside triphosphate diphosphatase: SerAS13_0728.
* GTP <=> Guanosine 3'-diphosphate 5'-triphosphate. ATP + GTP <=> AMP + Guanosine 3'-diphosphate 5'-triphosphate (R00429, EC 2.7.6.5). Catalysed by GTP pyrophosphokinase: SerAS13_0727; GTP diphosphokinase / guanosine-3',5'-bis(diphosphate) 3'-diphosphatase: SerAS13_4956.
* Guanosine 3'-diphosphate 5'-triphosphate <=> Guanosine 3',5'-bis(diphosphate). Guanosine 3'-diphosphate 5'-triphosphate + H2O <=> Guanosine 3',5'-bis(diphosphate) + Orthophosphate (R03409, EC 3.6.1.11, 3.6.1.40). Catalysed by exopolyphosphatase / guanosine-5'-triphosphate,3'-diphosphate pyrophosphatase: SerAS13_0118, SerAS13_3749.
* Guanosine 3',5'-bis(diphosphate) <=> GDP. Guanosine 3',5'-bis(diphosphate) + H2O <=> GDP + Diphosphate (R00336, EC 3.1.7.2). Catalysed by GTP diphosphokinase / guanosine-3',5'-bis(diphosphate) 3'-diphosphatase: SerAS13_4956.
* GDP <=> GTP. GTP + Pyruvate <=> GDP + Phosphoenolpyruvate (R00430, EC 2.7.1.40). Catalysed by pyruvate kinase: SerAS13_2130, SerAS13_2864.
* GTP <=> 3',5'-Cyclic GMP. GTP <=> 3',5'-Cyclic GMP + Diphosphate (R00434, EC 4.6.1.1). Catalysed by adenylate cyclase, class 1: SerAS13_0139.
* 3',5'-Cyclic GMP <=> GMP. 3',5'-Cyclic GMP + H2O <=> GMP (R01234, EC 3.1.4.17). Catalysed by 3',5'-cyclic-nucleotide phosphodiesterase: SerAS13_1226.
* GMP <=> Guanosine. ATP + Guanosine <=> ADP + GMP (R01228, EC 2.7.1.73). Catalysed by inosine kinase: SerAS13_1072.
* Guanine <=> GMP. GMP + Diphosphate <=> Guanine + 5-Phospho-alpha-D-ribose 1-diphosphate (R01229, EC 2.4.2.22, 2.4.2.8). Catalysed by hypoxanthine phosphoribosyltransferase: SerAS13_4206; xanthine phosphoribosyltransferase: SerAS13_0889.
* Xanthine <=> Xanthosine 5'-phosphate. Xanthosine 5'-phosphate + Diphosphate <=> Xanthine + 5-Phospho-alpha-D-ribose 1-diphosphate (R02142, EC 2.4.2.22, 2.4.2.8). Catalysed by hypoxanthine phosphoribosyltransferase: SerAS13_4206; xanthine phosphoribosyltransferase: SerAS13_0889.
* Xanthosine 5'-phosphate <=> Xanthosine. Xanthosine 5'-phosphate + H2O <=> Xanthosine + Orthophosphate (R02719, EC 3.1.3.5). Catalysed by 5'-nucleotidase: SerAS13_1196; 5'/3'-nucleotidase: SerAS13_0753; 5'-nucleotidase / UDP-sugar diphosphatase: SerAS13_1075.
* Xanthosine <=> Xanthine. Xanthosine + Orthophosphate <=> Xanthine + alpha-D-Ribose 1-phosphate (R02297, EC 2.4.2.1). Catalysed by purine-nucleoside phosphorylase: SerAS13_4371; purine-nucleoside phosphorylase: SerAS13_0604; purine/pyrimidine-nucleoside phosphorylase: SerAS13_0948.
* dGTP <=> dGMP. dGTP + H2O <=> dGMP + Diphosphate (R01855, EC 3.6.1.-). Catalysed by XTP/dITP diphosphohydrolase: SerAS13_4238.
* dGTP <=> Deoxyguanosine. dGTP + H2O <=> Deoxyguanosine + Triphosphate (R01856, EC 3.1.5.1). Catalysed by dGTPase: SerAS13_0722, SerAS13_0894.
* Deoxyguanosine <=> dGMP. dGMP + H2O <=> Deoxyguanosine + Orthophosphate (R01968, EC 3.1.3.5, 3.1.3.89). Catalysed by 5'-nucleotidase: SerAS13_1196; 5'/3'-nucleotidase: SerAS13_0753; 5'-nucleotidase: SerAS13_3445; 5'-deoxynucleotidase: SerAS13_3511; 5'-nucleotidase / UDP-sugar diphosphatase: SerAS13_1075.
* Deoxyguanosine <=> Guanine. Deoxyguanosine + Orthophosphate <=> Guanine + 2-Deoxy-D-ribose 1-phosphate (R01969, EC 2.4.2.1). Catalysed by purine-nucleoside phosphorylase: SerAS13_4371; purine-nucleoside phosphorylase: SerAS13_0604.
* GTP <=> dGTP. GTP + Formate <=> dGTP + CO2 + H2O (R11633, EC 1.1.98.6). Catalysed by ribonucleoside-triphosphate reductase (formate): SerAS13_0470.
* Dihydrofolate <=> Folate. Dihydrofolate + NAD+ <=> Folate + NADH + H+ (R02235, EC 1.5.1.3). Catalysed by dihydrofolate reductase: SerAS13_0654.
* Folate <=> Tetrahydrofolate. Tetrahydrofolate + 2 NAD+ <=> Folate + 2 NADH + 2 H+ (R00937, EC 1.5.1.3). Catalysed by dihydrofolate reductase: SerAS13_0654.
* Tetrahydrofolate <=> 10-Formyltetrahydrofolate. 10-Formyltetrahydrofolate + H2O <=> Formate + Tetrahydrofolate (R00944, EC 3.5.1.10). Catalysed by formyltetrahydrofolate deformylase: SerAS13_2746.
* Folinic acid <=> 5,10-Methenyltetrahydrofolate. ATP + Folinic acid + H+ <=> ADP + Orthophosphate + 5,10-Methenyltetrahydrofolate (R02301, EC 6.3.3.2). Catalysed by 5-formyltetrahydrofolate cyclo-ligase: SerAS13_4129.
* Tetrahydrofolate <=> 10-Formyltetrahydrofolate. L-Methionyl-tRNA + 10-Formyltetrahydrofolate <=> Tetrahydrofolate + N-Formylmethionyl-tRNA (R03940, EC 2.1.2.9). Catalysed by methionyl-tRNA formyltransferase: SerAS13_4610.
* Tetrahydrofolate <=> 5,10-Methenyltetrahydrofolate. 5'-Phosphoribosylglycinamide + 5,10-Methenyltetrahydrofolate + H2O <=> 5'-Phosphoribosyl-N-formylglycinamide + Tetrahydrofolate (R04326, EC 2.1.2.2). Catalysed by phosphoribosylglycinamide formyltransferase 1: SerAS13_3734.
* Folate <=> Tetrahydrofolate. Tetrahydrofolate + 2 NADP+ <=> Folate + 2 NADPH + 2 H+ (R00940, EC 1.5.1.3). Catalysed by dihydrofolate reductase: SerAS13_0654.
* Dihydrofolate <=> Folate. Dihydrofolate + NADP+ <=> Folate + NADPH + H+ (R02236, EC 1.5.1.3). Catalysed by dihydrofolate reductase: SerAS13_0654.
* Thiosulfate <=> Sulfite. Thiosulfate + Cyanide ion <=> Sulfite + Thiocyanate (R01931, EC 2.8.1.1). Catalysed by thiosulfate/3-mercaptopyruvate sulfurtransferase: SerAS13_1411, SerAS13_3236; thiosulfate sulfurtransferase: SerAS13_4728.
* P1,P4-Bis(5'-adenosyl)tetraphosphate <=> ADP. P1,P4-Bis(5'-adenosyl)tetraphosphate + H2O <=> 2 ADP (R00125, EC 3.6.1.41). Catalysed by bis(5'-nucleosyl)-tetraphosphatase (symmetrical): SerAS13_0656.
* AMP <=> Adenine. AMP + H2O <=> Adenine + D-Ribose 5-phosphate (R00182, EC 3.2.2.4). Catalysed by AMP nucleosidase: SerAS13_3218; pyrimidine/purine-5'-nucleotide nucleosidase: SerAS13_3991.
* Adenosine <=> Adenine. Adenosine + Orthophosphate <=> Adenine + alpha-D-Ribose 1-phosphate (R01561, EC 2.4.2.1). Catalysed by purine-nucleoside phosphorylase: SerAS13_4371; purine-nucleoside phosphorylase: SerAS13_0604; purine-nucleoside/S-methyl-5'-thioadenosine phosphorylase / adenosine deaminase: SerAS13_0809; purine/pyrimidine-nucleoside phosphorylase: SerAS13_0948.
* AMP <=> Adenine. AMP + Diphosphate <=> Adenine + 5-Phospho-alpha-D-ribose 1-diphosphate (R00190, EC 2.4.2.7). Catalysed by adenine phosphoribosyltransferase: SerAS13_1062.

This pathway is Metabolic pathways - Serratia sp. AS13.
KEGG pathway sra01100
